Transport in Shewanella baltica
Subsystem of Shewanella_baltica_S14_bc11_testmultiplegenomes (TheMEMOLab/SalmonMicrobialGenomeAtlas_SMGA), a genome-scale metabolic model of Shewanella baltica. It holds 118 reactions and 120 genes.
The model file names no subsystems; reactions are grouped by the subsystem or pathway that their identifiers have in BiGG, VMH, KEGG or MetaCyc, so a group may be only a fragment of its pathway.

reaction | equation | compartment | EC | gene rule | PMID
trehalose transport via PEP Pyr PTS | Trehalose [extracellular space] + Phosphoenolpyruvate [cytosol] ⇌ Pyruvate [cytosol] + Alpha,alpha'-Trehalose 6-phosphate [cytosol] | several | - | Shewanella_baltica_S14_bc11__testmultiplegenomes.RAST.CDS.2392 | -
N Acetyl D glucosamine transport via PEP Pyr PTS | N-Acetyl-D-glucosamine [extracellular space] + Phosphoenolpyruvate [cytosol] ⇌ Pyruvate [cytosol] + N-Acetyl-D-glucosamine 6-phosphate [cytosol] | several | - | Shewanella_baltica_S14_bc11__testmultiplegenomes.RAST.CDS.2392 | -
arbutin transport via PEP Pyr PTS | Arbutin [extracellular space] + Phosphoenolpyruvate [cytosol] ⇌ Pyruvate [cytosol] + Arbutin 6-phosphate [cytosol] | several | - | Shewanella_baltica_S14_bc11__testmultiplegenomes.RAST.CDS.2392 | -
D fructose transport via PEP Pyr PTS | D-Fructose [extracellular space] + Phosphoenolpyruvate [cytosol] ⇌ Pyruvate [cytosol] + D-Fructose 1-phosphate [cytosol] | several | - | Shewanella_baltica_S14_bc11__testmultiplegenomes.RAST.CDS.2392 | -
Galactitol transport via PEP Pyr PTS | Galactitol [extracellular space] + Phosphoenolpyruvate [cytosol] ⇌ Pyruvate [cytosol] + Galactitol 1-phosphate [cytosol] | several | - | Shewanella_baltica_S14_bc11__testmultiplegenomes.RAST.CDS.2392 | -
D glucosamine transport via PEP Pyr PTS | D-Glucosamine [extracellular space] + Phosphoenolpyruvate [cytosol] ⇌ Pyruvate [cytosol] + D-Glucosamine 6-phosphate [cytosol] | several | - | Shewanella_baltica_S14_bc11__testmultiplegenomes.RAST.CDS.2392 | -
maltose transport via PEP Pyr PTS | Maltose [extracellular space] + Phosphoenolpyruvate [cytosol] ⇌ Pyruvate [cytosol] + Maltose 6'-phosphate [cytosol] | several | - | Shewanella_baltica_S14_bc11__testmultiplegenomes.RAST.CDS.2392 | -
D mannose transport via PEP Pyr PTS | D-Mannose [extracellular space] + Phosphoenolpyruvate [cytosol] ⇌ Pyruvate [cytosol] + D-Mannose 6-phosphate [cytosol] | several | - | Shewanella_baltica_S14_bc11__testmultiplegenomes.RAST.CDS.2392 | -
mannitol transport via PEP Pyr PTS | D-Mannitol [extracellular space] + Phosphoenolpyruvate [cytosol] ⇌ Pyruvate [cytosol] + D-Mannitol 1-phosphate [cytosol] | several | - | Shewanella_baltica_S14_bc11__testmultiplegenomes.RAST.CDS.2392 | -
salicin transport via PEP Pyr PTS | Salicin [extracellular space] + Phosphoenolpyruvate [cytosol] ⇌ Pyruvate [cytosol] + salc6p [cytosol] | several | - | Shewanella_baltica_S14_bc11__testmultiplegenomes.RAST.CDS.2392 | -
sucrose transport via PEP Pyr PTS | Sucrose [extracellular space] + Phosphoenolpyruvate [cytosol] ⇌ Pyruvate [cytosol] + Sucrose 6-phosphate [cytosol] | several | - | Shewanella_baltica_S14_bc11__testmultiplegenomes.RAST.CDS.2392 | -
phosphate transporting ATPase | ATP [cytosol] + H2O [cytosol] + Phosphate [extracellular space] → H+ [cytosol] + ADP [cytosol] + 2 Phosphate [cytosol] | several | 3.6.3.27, 3.A.1.7.-, 7.3.2.1 | Shewanella_baltica_S14_bc11__testmultiplegenomes.RAST.CDS.1344 or Shewanella_baltica_S14_bc11__testmultiplegenomes.RAST.CDS.2980 or Shewanella_baltica_S14_bc11__testmultiplegenomes.RAST.CDS.2978 or (Shewanella_baltica_S14_bc11__testmultiplegenomes.RAST.CDS.80 or Shewanella_baltica_S14_bc11__testmultiplegenomes.RAST.CDS.2738 or Shewanella_baltica_S14_bc11__testmultiplegenomes.RAST.CDS.3564) or Shewanella_baltica_S14_bc11__testmultiplegenomes.RAST.CDS.2979 | -
Heme transport via ABC system | ATP [cytosol] + H2O [cytosol] + Protoheme [extracellular space] → H+ [cytosol] + ADP [cytosol] + Phosphate [cytosol] + Protoheme [cytosol] | several | - | Shewanella_baltica_S14_bc11__testmultiplegenomes.RAST.CDS.241 or Shewanella_baltica_S14_bc11__testmultiplegenomes.RAST.CDS.240 or Shewanella_baltica_S14_bc11__testmultiplegenomes.RAST.CDS.242 or Shewanella_baltica_S14_bc11__testmultiplegenomes.RAST.CDS.239 | -
zinc transport via ABC system | ATP [cytosol] + H2O [cytosol] + Zinc [extracellular space] → H+ [cytosol] + ADP [cytosol] + Phosphate [cytosol] + Zinc [cytosol] | several | 3.A.1.15.-, 7.2.2.s | Shewanella_baltica_S14_bc11__testmultiplegenomes.RAST.CDS.559 or Shewanella_baltica_S14_bc11__testmultiplegenomes.RAST.CDS.560 | -
sulfate transporting ATPase | ATP [cytosol] + H2O [cytosol] + Sulfate [extracellular space] → H+ [cytosol] + ADP [cytosol] + Phosphate [cytosol] + Sulfate [cytosol] | several | 3.6.3.25 | (Shewanella_baltica_S14_bc11__testmultiplegenomes.RAST.CDS.3497 and Shewanella_baltica_S14_bc11__testmultiplegenomes.RAST.CDS.3499 and Shewanella_baltica_S14_bc11__testmultiplegenomes.RAST.CDS.3498 and Shewanella_baltica_S14_bc11__testmultiplegenomes.RAST.CDS.3500) or Shewanella_baltica_S14_bc11__testmultiplegenomes.RAST.CDS.1705 | -
sulfate transport in via proton symport | H+ [extracellular space] + Sulfate [extracellular space] ⇌ H+ [cytosol] + Sulfate [cytosol] | several | 2.A.53.-.- | Shewanella_baltica_S14_bc11__testmultiplegenomes.RAST.CDS.2792 | -
ATP phosphohydrolase polar amino acid importing | ATP [cytosol] + H2O [cytosol] + L-Glutamine [extracellular space] → H+ [cytosol] + ADP [cytosol] + Phosphate [cytosol] + L-Glutamine [cytosol] | several | 3.6.3.21, 7.4.2.1 | Shewanella_baltica_S14_bc11__testmultiplegenomes.RAST.CDS.3634 or Shewanella_baltica_S14_bc11__testmultiplegenomes.RAST.CDS.3632 | -
TRANS RXNBWI 115637cemaizeexpGLN | L-Glutamine [extracellular space] + H+ [extracellular space] ⇌ H+ [cytosol] + L-Glutamine [cytosol] | several | - | unknown gene | -
putrescine transport via ABC system | ATP [cytosol] + H2O [cytosol] + Putrescine [extracellular space] → H+ [cytosol] + ADP [cytosol] + Phosphate [cytosol] + Putrescine [cytosol] | several | 3.6.3.31 | (Shewanella_baltica_S14_bc11__testmultiplegenomes.RAST.CDS.3386 and Shewanella_baltica_S14_bc11__testmultiplegenomes.RAST.CDS.3385 and Shewanella_baltica_S14_bc11__testmultiplegenomes.RAST.CDS.3387) or Shewanella_baltica_S14_bc11__testmultiplegenomes.RAST.CDS.3388 | -
putrescineornithine antiporter periplasm | Putrescine [extracellular space] + Ornithine [cytosol] ⇌ Ornithine [extracellular space] + Putrescine [cytosol] | several | - | Shewanella_baltica_S14_bc11__testmultiplegenomes.RAST.CDS.292 | -
arginineornithine antiporter periplasm | L-Arginine [extracellular space] + Ornithine [cytosol] ⇌ Ornithine [extracellular space] + L-Arginine [cytosol] | several | - | Shewanella_baltica_S14_bc11__testmultiplegenomes.RAST.CDS.2043 or Shewanella_baltica_S14_bc11__testmultiplegenomes.RAST.CDS.3258 | -
TRANS RXNBWI 115637cemaizeexpARG | L-Arginine [extracellular space] + H+ [extracellular space] ⇌ H+ [cytosol] + L-Arginine [cytosol] | several | - | unknown gene | -
thiosulfate transport via ABC system | ATP [cytosol] + H2O [cytosol] + Thiosulfate [extracellular space] → H+ [cytosol] + ADP [cytosol] + Phosphate [cytosol] + Thiosulfate [cytosol] | several | 3.6.3.25, 7.3.2.d | Shewanella_baltica_S14_bc11__testmultiplegenomes.RAST.CDS.3500 or Shewanella_baltica_S14_bc11__testmultiplegenomes.RAST.CDS.3497 | -
Glycine betaine transport via ABC system | ATP [cytosol] + H2O [cytosol] + Glycine betaine [extracellular space] → H+ [cytosol] + ADP [cytosol] + Phosphate [cytosol] + Glycine betaine [cytosol] | several | 3.A.1.12.- | (Shewanella_baltica_S14_bc11__testmultiplegenomes.RAST.CDS.2073 or Shewanella_baltica_S14_bc11__testmultiplegenomes.RAST.CDS.1750) or Shewanella_baltica_S14_bc11__testmultiplegenomes.RAST.CDS.2075 or Shewanella_baltica_S14_bc11__testmultiplegenomes.RAST.CDS.2074 | -
Vitamin ABC transport | ATP [cytosol] + H2O [cytosol] + cbl3 [extracellular space] → H+ [cytosol] + ADP [cytosol] + Phosphate [cytosol] + cbl3 [cytosol] | several | - | Shewanella_baltica_S14_bc11__testmultiplegenomes.RAST.CDS.3585 | -
ATP phosphohydrolase ferric ion transporting | ATP [cytosol] + H2O [cytosol] + Iron (Fe3+) [extracellular space] → H+ [cytosol] + ADP [cytosol] + Phosphate [cytosol] + Iron (Fe3+) [cytosol] | several | 3.6.3.30, 7.2.2.e | unknown gene | -
Uracil permease | H+ [extracellular space] + Uracil [extracellular space] ⇌ H+ [cytosol] + Uracil [cytosol] | several | 2.A.40.-.- | Shewanella_baltica_S14_bc11__testmultiplegenomes.RAST.CDS.2717 or Shewanella_baltica_S14_bc11__testmultiplegenomes.RAST.CDS.2717 | -
Transport of cytidine extracellular | Cytidine [extracellular space] + H+ [extracellular space] ⇌ H+ [cytosol] + Cytidine [cytosol] | several | - | Shewanella_baltica_S14_bc11__testmultiplegenomes.RAST.CDS.1606 | -
Uridine permease | H+ [extracellular space] + Uridine [extracellular space] ⇌ H+ [cytosol] + Uridine [cytosol] | several | - | Shewanella_baltica_S14_bc11__testmultiplegenomes.RAST.CDS.1606 | -
Transport of thymidine extracellular | H+ [extracellular space] + Thymidine [extracellular space] ⇌ H+ [cytosol] + Thymidine [cytosol] | several | - | Shewanella_baltica_S14_bc11__testmultiplegenomes.RAST.CDS.1606 | -
TRANS RXNBWI 115572cemaizeexpHYPOXANTHINE | H+ [extracellular space] + Hypoxanthine [extracellular space] ⇌ H+ [cytosol] + Hypoxanthine [cytosol] | several | - | Shewanella_baltica_S14_bc11__testmultiplegenomes.RAST.CDS.1118 | -
TRANS RXNBWI 115572cemaizeexpGUANOSINE | Guanosine [extracellular space] + H+ [extracellular space] ⇌ H+ [cytosol] + Guanosine [cytosol] | several | - | Shewanella_baltica_S14_bc11__testmultiplegenomes.RAST.CDS.1606 | -
Transport of deoxycytidine extracellular | Deoxycytidine [extracellular space] + H+ [extracellular space] ⇌ H+ [cytosol] + Deoxycytidine [cytosol] | several | - | Shewanella_baltica_S14_bc11__testmultiplegenomes.RAST.CDS.3619 or Shewanella_baltica_S14_bc11__testmultiplegenomes.RAST.CDS.1105 | -
TRANS RXNBWI 115525cemaizeexpNA plus | 2 H+ [cytosol] + Sodium [extracellular space] ⇌ 2 H+ [extracellular space] + Sodium [cytosol] | several | - | Shewanella_baltica_S14_bc11__testmultiplegenomes.RAST.CDS.4568 or Shewanella_baltica_S14_bc11__testmultiplegenomes.RAST.CDS.1820 or Shewanella_baltica_S14_bc11__testmultiplegenomes.RAST.CDS.1655 or Shewanella_baltica_S14_bc11__testmultiplegenomes.RAST.CDS.2362 or (Shewanella_baltica_S14_bc11__testmultiplegenomes.RAST.CDS.330 or Shewanella_baltica_S14_bc11__testmultiplegenomes.RAST.CDS.2142 or Shewanella_baltica_S14_bc11__testmultiplegenomes.RAST.CDS.3288) or (Shewanella_baltica_S14_bc11__testmultiplegenomes.RAST.CDS.3288 or Shewanella_baltica_S14_bc11__testmultiplegenomes.RAST.CDS.2142 or Shewanella_baltica_S14_bc11__testmultiplegenomes.RAST.CDS.330) or Shewanella_baltica_S14_bc11__testmultiplegenomes.RAST.CDS.4612 or Shewanella_baltica_S14_bc11__testmultiplegenomes.RAST.CDS.3318 or Shewanella_baltica_S14_bc11__testmultiplegenomes.RAST.CDS.240 or Shewanella_baltica_S14_bc11__testmultiplegenomes.RAST.CDS.242 or Shewanella_baltica_S14_bc11__testmultiplegenomes.RAST.CDS.239 or Shewanella_baltica_S14_bc11__testmultiplegenomes.RAST.CDS.241 or Shewanella_baltica_S14_bc11__testmultiplegenomes.RAST.CDS.4173 or Shewanella_baltica_S14_bc11__testmultiplegenomes.RAST.CDS.2062 | -
Alanine Sodium symporter | L-Alanine [extracellular space] + Sodium [extracellular space] → L-Alanine [cytosol] + Sodium [cytosol] | several | - | Shewanella_baltica_S14_bc11__testmultiplegenomes.RAST.CDS.3445 | -
TRANS RXNBWI 115637cemaizeexpL ASPARTATE | L-Aspartate [extracellular space] + H+ [extracellular space] ⇌ H+ [cytosol] + L-Aspartate [cytosol] | several | - | Shewanella_baltica_S14_bc11__testmultiplegenomes.RAST.CDS.156 or Shewanella_baltica_S14_bc11__testmultiplegenomes.RAST.CDS.1940 | -
D glucose transport via PEP Pyr PTS | D-Glucose [extracellular space] + Phosphoenolpyruvate [cytosol] → Pyruvate [cytosol] + D-Glucose 6-phosphate [cytosol] | several | - | Shewanella_baltica_S14_bc11__testmultiplegenomes.RAST.CDS.2392 or Shewanella_baltica_S14_bc11__testmultiplegenomes.RAST.CDS.2393 or Shewanella_baltica_S14_bc11__testmultiplegenomes.RAST.CDS.3077 or Shewanella_baltica_S14_bc11__testmultiplegenomes.RAST.CDS.1781 or Shewanella_baltica_S14_bc11__testmultiplegenomes.RAST.CDS.2391 or Shewanella_baltica_S14_bc11__testmultiplegenomes.RAST.CDS.3077 | -
TRANS RXNBWI 115637cemaizeexpLEU | H+ [extracellular space] + L-Leucine [extracellular space] ⇌ H+ [cytosol] + L-Leucine [cytosol] | several | - | unknown gene | -
TRANS RXNBWI 115637cemaizeexpILE | H+ [extracellular space] + L-Isoleucine [extracellular space] ⇌ H+ [cytosol] + L-Isoleucine [cytosol] | several | - | unknown gene | -
folate transport via proton simport | Folate [extracellular space] + H+ [extracellular space] ⇌ H+ [cytosol] + Folate [cytosol] | several | - | unknown gene | -
TRANS RXNBWI 115637cemaizeexpHIS | H+ [extracellular space] + L-Histidine [extracellular space] ⇌ H+ [cytosol] + L-Histidine [cytosol] | several | - | unknown gene | -
TRANS RXNBWI 115637cemaizeexpTHR | H+ [extracellular space] + L-Threonine [extracellular space] ⇌ H+ [cytosol] + L-Threonine [cytosol] | several | - | unknown gene | -
TRANS RXNBWI 115637cemaizeexpTYR | H+ [extracellular space] + L-Tyrosine [extracellular space] ⇌ H+ [cytosol] + L-Tyrosine [cytosol] | several | 2.A.3.1.- | Shewanella_baltica_S14_bc11__testmultiplegenomes.RAST.CDS.941 or Shewanella_baltica_S14_bc11__testmultiplegenomes.RAST.CDS.2479 | -
L lysine transport out via proton antiport reversible | H+ [extracellular space] + L-Lysine [cytosol] ⇌ H+ [cytosol] + L-Lysine [extracellular space] | several | - | Shewanella_baltica_S14_bc11__testmultiplegenomes.RAST.CDS.3532 or Shewanella_baltica_S14_bc11__testmultiplegenomes.RAST.CDS.2986 or Shewanella_baltica_S14_bc11__testmultiplegenomes.RAST.CDS.2072 or Shewanella_baltica_S14_bc11__testmultiplegenomes.RAST.CDS.521 or Shewanella_baltica_S14_bc11__testmultiplegenomes.RAST.CDS.1745 or Shewanella_baltica_S14_bc11__testmultiplegenomes.RAST.CDS.2419 | -
TRANS RXNBWI 115637cemaizeexpPHE | H+ [extracellular space] + L-Phenylalanine [extracellular space] ⇌ H+ [cytosol] + L-Phenylalanine [cytosol] | several | 2.A.3.1.- | unknown gene | -
TRANS RXNBWI 115637cemaizeexpSER | H+ [extracellular space] + L-Serine [extracellular space] ⇌ H+ [cytosol] + L-Serine [cytosol] | several | 2.A.42.-.- | Shewanella_baltica_S14_bc11__testmultiplegenomes.RAST.CDS.845 | -
Pantothenate reversible transport via proton symport | H+ [extracellular space] + pnto_R [extracellular space] ⇌ H+ [cytosol] + pnto_R [cytosol] | several | - | unknown gene | -
Nicotinate transport Plasma membrane | Nicotinate [extracellular space] ⇌ Nicotinate [cytosol] | several | - | unknown gene | -
Inorganic phosphate transporter | H+ [cytosol] + Phosphate [cytosol] → H+ [extracellular space] + Phosphate [extracellular space] | several | 2.A.20.-.- | Shewanella_baltica_S14_bc11__testmultiplegenomes.RAST.CDS.922 or Shewanella_baltica_S14_bc11__testmultiplegenomes.RAST.CDS.3703 | -
TRANS RXNBWI 115572cemaizeexpINOSINE | H+ [extracellular space] + Inosine [extracellular space] ⇌ H+ [cytosol] + Inosine [cytosol] | several | - | Shewanella_baltica_S14_bc11__testmultiplegenomes.RAST.CDS.1606 | -
Transport of deoxyadenosine extracellular | Deoxyadenosine [extracellular space] + H+ [extracellular space] ⇌ H+ [cytosol] + Deoxyadenosine [cytosol] | several | - | Shewanella_baltica_S14_bc11__testmultiplegenomes.RAST.CDS.1606 | -
TRANS RXNBWI 115401cemaizeexpOH | H2O [extracellular space] ⇌ H2O [cytosol] | several | - | Shewanella_baltica_S14_bc11__testmultiplegenomes.RAST.CDS.3340 | -
TRANS RXN 173ce | Ammonium [extracellular space] ⇌ Ammonium [cytosol] | several | - | Shewanella_baltica_S14_bc11__testmultiplegenomes.RAST.CDS.785 or Shewanella_baltica_S14_bc11__testmultiplegenomes.RAST.CDS.658 | -
CO2 transporter via diffusion | CO2 [extracellular space] ⇌ CO2 [cytosol] | several | - | unknown gene | -
TRANS RXNAVI 26568ce | O2 [extracellular space] → O2 [cytosol] | several | - | unknown gene | -
acetoacetate transport via proton symport | Acetoacetate [extracellular space] + H+ [extracellular space] ⇌ H+ [cytosol] + Acetoacetate [cytosol] | several | - | Shewanella_baltica_S14_bc11__testmultiplegenomes.RAST.CDS.3248 | -
acetate reversible transport via proton symport | Acetate [extracellular space] + H+ [extracellular space] ⇌ H+ [cytosol] + Acetate [cytosol] | several | 2.A.1.13.- | Shewanella_baltica_S14_bc11__testmultiplegenomes.RAST.CDS.3488 | -
TRANS RXN 198ce | Adenine [extracellular space] + H+ [extracellular space] ⇌ H+ [cytosol] + Adenine [cytosol] | several | - | Shewanella_baltica_S14_bc11__testmultiplegenomes.RAST.CDS.1606 | -
D alanine transport via proton symport | D-Alanine [extracellular space] + H+ [extracellular space] ⇌ H+ [cytosol] + D-Alanine [cytosol] | several | 2.A.3.1.- | Shewanella_baltica_S14_bc11__testmultiplegenomes.RAST.CDS.3445 | -
TRANS RXNBWI 115637cemaizeexpL ALPHA ALANINE | L-Alanine [extracellular space] + H+ [extracellular space] → H+ [cytosol] + L-Alanine [cytosol] | several | - | Shewanella_baltica_S14_bc11__testmultiplegenomes.RAST.CDS.3445 | -
TRANS RXNBWI 115637cemaizeexpASN | L-Asparagine [extracellular space] + H+ [extracellular space] ⇌ H+ [cytosol] + L-Asparagine [cytosol] | several | - | unknown gene | -
calcium transport inout via proton antiporter | H+ [extracellular space] + Calcium [cytosol] ⇌ H+ [cytosol] + Calcium [extracellular space] | several | 2.A.19.-.- | Shewanella_baltica_S14_bc11__testmultiplegenomes.RAST.CDS.4225 or Shewanella_baltica_S14_bc11__testmultiplegenomes.RAST.CDS.3623 | -
Cadmium translocating P type ATPase | ATP [cytosol] + H2O [cytosol] + Cadmium [cytosol] → H+ [cytosol] + ADP [cytosol] + Phosphate [cytosol] + Cadmium [extracellular space] | several | 3.6.3.3, 3.6.3.46, 3.A.3.-.- | Shewanella_baltica_S14_bc11__testmultiplegenomes.RAST.CDS.3011 | -
formate transport in via proton symport | Formate [extracellular space] + H+ [extracellular space] ⇌ H+ [cytosol] + Formate [cytosol] | several | - | Shewanella_baltica_S14_bc11__testmultiplegenomes.RAST.CDS.1693 | -
formate dehydrogenase quinone 8 2 protons | 3 H+ [cytosol] + Formate [cytosol] + Ubiquinone-8 [cytosol] → 2 H+ [extracellular space] + CO2 [cytosol] + Ubiquinol-8 [cytosol] | several | 1.2.2.1 | (Shewanella_baltica_S14_bc11__testmultiplegenomes.RAST.CDS.113 or Shewanella_baltica_S14_bc11__testmultiplegenomes.RAST.CDS.4369 or Shewanella_baltica_S14_bc11__testmultiplegenomes.RAST.CDS.4365) and Shewanella_baltica_S14_bc11__testmultiplegenomes.RAST.CDS.112 and (Shewanella_baltica_S14_bc11__testmultiplegenomes.RAST.CDS.110 or Shewanella_baltica_S14_bc11__testmultiplegenomes.RAST.CDS.111) | -
Transport of dicarboxylates extracellular | Fumarate [extracellular space] + H+ [extracellular space] ⇌ H+ [cytosol] + Fumarate [cytosol] | several | 2.A.56.-.- | Shewanella_baltica_S14_bc11__testmultiplegenomes.RAST.CDS.4285 or Shewanella_baltica_S14_bc11__testmultiplegenomes.RAST.CDS.1549 or Shewanella_baltica_S14_bc11__testmultiplegenomes.RAST.CDS.3993 | -
TRANS RXNBWI 115637cemaizeexpGLY | Glycine [extracellular space] + H+ [extracellular space] ⇌ H+ [cytosol] + Glycine [cytosol] | several | 2.A.3.1.- | unknown gene | -
L lactate reversible transport via proton symport | H+ [extracellular space] + L-Lactate [extracellular space] ⇌ H+ [cytosol] + L-Lactate [cytosol] | several | - | Shewanella_baltica_S14_bc11__testmultiplegenomes.RAST.CDS.1315 | -
Maltose permease MAL31 | H+ [extracellular space] + L-Malate [extracellular space] ⇌ H+ [cytosol] + L-Malate [cytosol] | several | 2.A.56.-.- | Shewanella_baltica_S14_bc11__testmultiplegenomes.RAST.CDS.4285 or Shewanella_baltica_S14_bc11__testmultiplegenomes.RAST.CDS.3993 | -
riboflavin transport in via proton symport | H+ [extracellular space] + Riboflavin [extracellular space] ⇌ H+ [cytosol] + Riboflavin [cytosol] | several | - | unknown gene | -
Transport of succinate extracellular | H+ [extracellular space] + Succinate [extracellular space] ⇌ H+ [cytosol] + Succinate [cytosol] | several | 2.A.56.-.- | Shewanella_baltica_S14_bc11__testmultiplegenomes.RAST.CDS.3488 or Shewanella_baltica_S14_bc11__testmultiplegenomes.RAST.CDS.4285 or Shewanella_baltica_S14_bc11__testmultiplegenomes.RAST.CDS.1549 or Shewanella_baltica_S14_bc11__testmultiplegenomes.RAST.CDS.3993 | -
TRANS RXNBWI 115637cemaizeexpTRP | H+ [extracellular space] + L-Tryptophan [extracellular space] ⇌ H+ [cytosol] + L-Tryptophan [cytosol] | several | 2.A.3.1.- | Shewanella_baltica_S14_bc11__testmultiplegenomes.RAST.CDS.4442 | -
TRANS RXNBWI 115637cemaizeexpVAL | H+ [extracellular space] + L-Valine [extracellular space] ⇌ H+ [cytosol] + L-Valine [cytosol] | several | - | unknown gene | -
Butyrate transport via proton symport reversible | Butyrate (n-C4:0) [extracellular space] + H+ [extracellular space] ⇌ H+ [cytosol] + Butyrate (n-C4:0) [cytosol] | several | - | Shewanella_baltica_S14_bc11__testmultiplegenomes.RAST.CDS.3248 | -
Transport of putrescine extracellular | H+ [extracellular space] + Putrescine [extracellular space] → H+ [cytosol] + Putrescine [cytosol] | several | - | Shewanella_baltica_S14_bc11__testmultiplegenomes.RAST.CDS.292 | -
Adenosylcobalamin transport via ABC system periplasm | ATP [cytosol] + H2O [cytosol] + Adenosylcobalamin [extracellular space] → H+ [cytosol] + ADP [cytosol] + Phosphate [cytosol] + Adenosylcobalamin [cytosol] | several | 3.6.3.33 | Shewanella_baltica_S14_bc11__testmultiplegenomes.RAST.CDS.3585 | -
ABC 5 RXNcp | ATP [cytosol] + H2O [cytosol] + Cob(I)alamin [extracellular space] → H+ [cytosol] + ADP [cytosol] + Phosphate [cytosol] + Cob(I)alamin [cytosol] | several | 3.6.3.33 | Shewanella_baltica_S14_bc11__testmultiplegenomes.RAST.CDS.3585 | -
TRANS RXN 99cp | Choline [extracellular space] + H+ [extracellular space] ⇌ H+ [cytosol] + Choline [cytosol] | several | - | Shewanella_baltica_S14_bc11__testmultiplegenomes.RAST.CDS.2969 | -
cobalt Co plus 2 transport via diffusion extracellular to periplasm | Co2+ [cytosol] ⇌ Co2+ [extracellular space] | several | - | Shewanella_baltica_S14_bc11__testmultiplegenomes.RAST.CDS.649 or Shewanella_baltica_S14_bc11__testmultiplegenomes.RAST.CDS.1934 | -
Cyanate transport via proton symport periplasm | Cyanate [extracellular space] + H+ [extracellular space] ⇌ H+ [cytosol] + Cyanate [cytosol] | several | - | Shewanella_baltica_S14_bc11__testmultiplegenomes.RAST.CDS.721 | -
iron II transport via diffusion extracellular to periplasm | Fe2+ [cytosol] ⇌ Fe2+ [extracellular space] | several | - | Shewanella_baltica_S14_bc11__testmultiplegenomes.RAST.CDS.2920 | -
hydrogen transport via diffusion extracellular to periplasm | Hydrogen [cytosol] ⇌ Hydrogen [extracellular space] | several | - | unknown gene | -
Mercury Hg plus 2 ABC transporter periplasm | ATP [cytosol] + H2O [cytosol] + Mercury charged 2 [cytosol] → H+ [cytosol] + ADP [cytosol] + Phosphate [cytosol] + Mercury charged 2 [extracellular space] | several | - | Shewanella_baltica_S14_bc11__testmultiplegenomes.RAST.CDS.3011 | -
hydrogenase ubiquinone 8 2 protons periplasm | 2 H+ [cytosol] + Hydrogen [cytosol] + Ubiquinone-8 [cytosol] → 2 H+ [extracellular space] + Ubiquinol-8 [cytosol] | several | 1.18.99.1 | Shewanella_baltica_S14_bc11__testmultiplegenomes.RAST.CDS.1359 or Shewanella_baltica_S14_bc11__testmultiplegenomes.RAST.CDS.961 | -
Nitrate reductase Ubiquinol 8 periplasm | 2 H+ [cytosol] + Nitrate [cytosol] + Ubiquinol-8 [cytosol] → H2O [cytosol] + 2 H+ [extracellular space] + Nitrite [cytosol] + Ubiquinone-8 [cytosol] | several | 1.7.99.4 | (Shewanella_baltica_S14_bc11__testmultiplegenomes.RAST.CDS.3764 or Shewanella_baltica_S14_bc11__testmultiplegenomes.RAST.CDS.2527) and Shewanella_baltica_S14_bc11__testmultiplegenomes.RAST.CDS.2526 | -
D sorbitol transport via PEP Pyr PTS periplasm | D-Sorbitol [extracellular space] + Phosphoenolpyruvate [cytosol] → Pyruvate [cytosol] + D-Sorbitol 6-phosphate [cytosol] | several | - | Shewanella_baltica_S14_bc11__testmultiplegenomes.RAST.CDS.2392 | -
NADP transhydrogenase periplasm | 2 H+ [extracellular space] + Nicotinamide adenine dinucleotide - reduced [cytosol] + Nicotinamide adenine dinucleotide phosphate [cytosol] → 2 H+ [cytosol] + Nicotinamide adenine dinucleotide [cytosol] + Nicotinamide adenine dinucleotide phosphate - reduced [cytosol] | several | 1.6.1.1 | Shewanella_baltica_S14_bc11__testmultiplegenomes.RAST.CDS.3664 or Shewanella_baltica_S14_bc11__testmultiplegenomes.RAST.CDS.3665 or Shewanella_baltica_S14_bc11__testmultiplegenomes.RAST.CDS.3664 | -
Thiamine transporter | H+ [extracellular space] + Thiamin [extracellular space] ⇌ H+ [cytosol] + Thiamin [cytosol] | several | - | unknown gene | -
TRANS RXNBWI 115637cemaizeexpMET | H+ [extracellular space] + L-Methionine [extracellular space] → H+ [cytosol] + L-Methionine [cytosol] | several | - | unknown gene | -
TRANS RXNBWI 115637cemaizeexpCYS | L-Cysteine [extracellular space] + H+ [extracellular space] → H+ [cytosol] + L-Cysteine [cytosol] | several | - | unknown gene | -
Biotin uptake | Biotin [extracellular space] + H+ [extracellular space] ⇌ H+ [cytosol] + Biotin [cytosol] | several | - | unknown gene | -
S adenosylmethionine permease SAM3 | S-Adenosyl-L-methionine [extracellular space] + H+ [extracellular space] ⇌ H+ [cytosol] + S-Adenosyl-L-methionine [cytosol] | several | - | unknown gene | -
cytochrome c oxidase H plus e 2 | 6 H+ [cytosol] + 0.5 O2 [cytosol] + 2 Ferrocytochrome c-553 [cytosol] → H2O [cytosol] + 4 H+ [extracellular space] + 2 Ferricytochrome c-553 [cytosol] | several | 1.9.3.1 | Shewanella_baltica_S14_bc11__testmultiplegenomes.RAST.CDS.4450 and Shewanella_baltica_S14_bc11__testmultiplegenomes.RAST.CDS.4447 and Shewanella_baltica_S14_bc11__testmultiplegenomes.RAST.CDS.4448 | -
L asparate transport via proton symport 3 H | L-Aspartate [extracellular space] + 3 H+ [extracellular space] → 3 H+ [cytosol] + L-Aspartate [cytosol] | several | - | Shewanella_baltica_S14_bc11__testmultiplegenomes.RAST.CDS.4285 or Shewanella_baltica_S14_bc11__testmultiplegenomes.RAST.CDS.3993 | -
Succintate transport via proton symport 3 H | 3 H+ [extracellular space] + Succinate [extracellular space] → 3 H+ [cytosol] + Succinate [cytosol] | several | - | Shewanella_baltica_S14_bc11__testmultiplegenomes.RAST.CDS.4285 or Shewanella_baltica_S14_bc11__testmultiplegenomes.RAST.CDS.3993 | -
Octadecanoate transport via proton symport | H+ [extracellular space] + Octadecanoate (n-C18:0) [extracellular space] ⇌ H+ [cytosol] + Octadecanoate (n-C18:0) [cytosol] | several | - | Shewanella_baltica_S14_bc11__testmultiplegenomes.RAST.CDS.1585 or Shewanella_baltica_S14_bc11__testmultiplegenomes.RAST.CDS.4180 | -
Hexadecanoate transport via proton symport | H+ [extracellular space] + Hexadecanoate (n-C16:0) [extracellular space] ⇌ H+ [cytosol] + Hexadecanoate (n-C16:0) [cytosol] | several | - | Shewanella_baltica_S14_bc11__testmultiplegenomes.RAST.CDS.1585 or Shewanella_baltica_S14_bc11__testmultiplegenomes.RAST.CDS.4180 | -
Tetradecanoate transport via proton symport | H+ [extracellular space] + Tetradecanoate (n-C14:0) [extracellular space] ⇌ H+ [cytosol] + Tetradecanoate (n-C14:0) [cytosol] | several | - | Shewanella_baltica_S14_bc11__testmultiplegenomes.RAST.CDS.1585 or Shewanella_baltica_S14_bc11__testmultiplegenomes.RAST.CDS.4180 | -
Lead Pb plus 2 ABC transporter | ATP [cytosol] + H2O [cytosol] + Pb [cytosol] → H+ [cytosol] + ADP [cytosol] + Phosphate [cytosol] + Pb [extracellular space] | several | - | Shewanella_baltica_S14_bc11__testmultiplegenomes.RAST.CDS.3011 | -
Methane Transport | Methane [extracellular space] ⇌ Methane [cytosol] | several | - | unknown gene | -
Methanol diffusion | Methanol [extracellular space] ⇌ Methanol [cytosol] | several | - | unknown gene | -
phosphate ABC transporter permease protein | H+ [cytosol] + Diphosphate [cytosol] → H+ [extracellular space] + Diphosphate [extracellular space] | several | - | Shewanella_baltica_S14_bc11__testmultiplegenomes.RAST.CDS.922 or Shewanella_baltica_S14_bc11__testmultiplegenomes.RAST.CDS.3703 | -
Pyridoxal transport | Pyridoxal [extracellular space] ⇌ Pyridoxal [cytosol] | several | - | unknown gene | -
Nitrate reductase cytochrome c type 2 protons translocated | 3 H+ [extracellular space] + Nitrate [cytosol] + cytcr [cytosol] → H2O [cytosol] + Nitrite [cytosol] + cytcox [cytosol] | several | - | Shewanella_baltica_S14_bc11__testmultiplegenomes.RAST.CDS.2526 or (Shewanella_baltica_S14_bc11__testmultiplegenomes.RAST.CDS.3764 or Shewanella_baltica_S14_bc11__testmultiplegenomes.RAST.CDS.2527) or (Shewanella_baltica_S14_bc11__testmultiplegenomes.RAST.CDS.3763 or Shewanella_baltica_S14_bc11__testmultiplegenomes.RAST.CDS.2528) | -
nonpolar amino acid transporting ATPase | ATP [cytosol] + H2O [cytosol] + L-Proline [extracellular space] → H+ [cytosol] + ADP [cytosol] + Phosphate [cytosol] + L-Proline [cytosol] | several | 3.6.3.22 | Shewanella_baltica_S14_bc11__testmultiplegenomes.RAST.CDS.2075 or Shewanella_baltica_S14_bc11__testmultiplegenomes.RAST.CDS.2074 or (Shewanella_baltica_S14_bc11__testmultiplegenomes.RAST.CDS.2073 or Shewanella_baltica_S14_bc11__testmultiplegenomes.RAST.CDS.1750) | -
Na plus Proline L symporter | Sodium [extracellular space] + L-Proline [extracellular space] ⇌ L-Proline [cytosol] + Sodium [cytosol] | several | - | Shewanella_baltica_S14_bc11__testmultiplegenomes.RAST.CDS.4536 or Shewanella_baltica_S14_bc11__testmultiplegenomes.RAST.CDS.1586 | -
TRANS RXNBWI 115637cemaizeexpPRO | H+ [cytosol] + L-Proline [cytosol] → H+ [extracellular space] + L-Proline [extracellular space] | several | - | unknown gene | -
spermidine transport via ABC system | ATP [cytosol] + H2O [cytosol] + Spermidine [extracellular space] → H+ [cytosol] + ADP [cytosol] + Phosphate [cytosol] + Spermidine [cytosol] | several | 3.6.3.31 | Shewanella_baltica_S14_bc11__testmultiplegenomes.RAST.CDS.3385 and Shewanella_baltica_S14_bc11__testmultiplegenomes.RAST.CDS.3386 and Shewanella_baltica_S14_bc11__testmultiplegenomes.RAST.CDS.3387 | -
spermidine transport in via proton antiport | H+ [extracellular space] + Spermidine [cytosol] ⇌ H+ [cytosol] + Spermidine [extracellular space] | several | - | unknown gene | -
TRANS RXN 187ce | Potassium [cytosol] → Potassium [extracellular space] | several | 1.A.1.-.- | Shewanella_baltica_S14_bc11__testmultiplegenomes.RAST.CDS.554 or Shewanella_baltica_S14_bc11__testmultiplegenomes.RAST.CDS.4103 | -
TRANS RXN 3ce | H+ [extracellular space] + Potassium [extracellular space] ⇌ H+ [cytosol] + Potassium [cytosol] | several | 2.A.37.-.- | Shewanella_baltica_S14_bc11__testmultiplegenomes.RAST.CDS.27 or (Shewanella_baltica_S14_bc11__testmultiplegenomes.RAST.CDS.22 or Shewanella_baltica_S14_bc11__testmultiplegenomes.RAST.CDS.26) | -
TRANS RXNBWI 115525cemaizeexpK plus | H+ [extracellular space] + Potassium [cytosol] → H+ [cytosol] + Potassium [extracellular space] | several | 2.A.37.-.- | Shewanella_baltica_S14_bc11__testmultiplegenomes.RAST.CDS.3975 | -
TRANS RXNBWI 115637cemaizeexpGLT | H+ [cytosol] + L-Glutamate [cytosol] → L-Glutamate [extracellular space] + H+ [extracellular space] | several | - | Shewanella_baltica_S14_bc11__testmultiplegenomes.RAST.CDS.1940 or Shewanella_baltica_S14_bc11__testmultiplegenomes.RAST.CDS.156 | -
Na plus glutamate symport | L-Glutamate [extracellular space] + Sodium [extracellular space] ⇌ L-Glutamate [cytosol] + Sodium [cytosol] | several | - | Shewanella_baltica_S14_bc11__testmultiplegenomes.RAST.CDS.848 or Shewanella_baltica_S14_bc11__testmultiplegenomes.RAST.CDS.1680 or Shewanella_baltica_S14_bc11__testmultiplegenomes.RAST.CDS.3465 or Shewanella_baltica_S14_bc11__testmultiplegenomes.RAST.CDS.637 | -
Copper transporting ATPase | ATP [cytosol] + H2O [cytosol] + Copper [cytosol] → H+ [cytosol] + ADP [cytosol] + Phosphate [cytosol] + Copper [extracellular space] | several | 3.6.3.-, 3.6.3.4, 3.A.3.-.- | Shewanella_baltica_S14_bc11__testmultiplegenomes.RAST.CDS.2172 or Shewanella_baltica_S14_bc11__testmultiplegenomes.RAST.CDS.3011 | -
Copper transport via ABC system | ATP [cytosol] + H2O [cytosol] + Copper [extracellular space] → H+ [cytosol] + ADP [cytosol] + Phosphate [cytosol] + Copper [cytosol] | several | - | Shewanella_baltica_S14_bc11__testmultiplegenomes.RAST.CDS.3011 or Shewanella_baltica_S14_bc11__testmultiplegenomes.RAST.CDS.2172 | -
TRANS RXN 141ce | Magnesium [cytosol] ⇌ Magnesium [extracellular space] | several | 1.A.35.-.- | Shewanella_baltica_S14_bc11__testmultiplegenomes.RAST.CDS.1934 or Shewanella_baltica_S14_bc11__testmultiplegenomes.RAST.CDS.649 | -
Mg2 plus importing ATPase | ATP [cytosol] + H2O [cytosol] + Magnesium [extracellular space] → H+ [cytosol] + ADP [cytosol] + Phosphate [cytosol] + Magnesium [cytosol] | several | 3.6.3.2, 7.2.2.m | unknown gene | -

Genes: Shewanella_baltica_S14_bc11__testmultiplegenomes.RAST.CDS.2392, Shewanella_baltica_S14_bc11__testmultiplegenomes.RAST.CDS.1344, Shewanella_baltica_S14_bc11__testmultiplegenomes.RAST.CDS.2980, Shewanella_baltica_S14_bc11__testmultiplegenomes.RAST.CDS.2978, Shewanella_baltica_S14_bc11__testmultiplegenomes.RAST.CDS.80, Shewanella_baltica_S14_bc11__testmultiplegenomes.RAST.CDS.2738, Shewanella_baltica_S14_bc11__testmultiplegenomes.RAST.CDS.3564, Shewanella_baltica_S14_bc11__testmultiplegenomes.RAST.CDS.2979, Shewanella_baltica_S14_bc11__testmultiplegenomes.RAST.CDS.241, Shewanella_baltica_S14_bc11__testmultiplegenomes.RAST.CDS.240, Shewanella_baltica_S14_bc11__testmultiplegenomes.RAST.CDS.242, Shewanella_baltica_S14_bc11__testmultiplegenomes.RAST.CDS.239, Shewanella_baltica_S14_bc11__testmultiplegenomes.RAST.CDS.559, Shewanella_baltica_S14_bc11__testmultiplegenomes.RAST.CDS.560, Shewanella_baltica_S14_bc11__testmultiplegenomes.RAST.CDS.3497, Shewanella_baltica_S14_bc11__testmultiplegenomes.RAST.CDS.3499, Shewanella_baltica_S14_bc11__testmultiplegenomes.RAST.CDS.3498, Shewanella_baltica_S14_bc11__testmultiplegenomes.RAST.CDS.3500, Shewanella_baltica_S14_bc11__testmultiplegenomes.RAST.CDS.1705, Shewanella_baltica_S14_bc11__testmultiplegenomes.RAST.CDS.3634, Shewanella_baltica_S14_bc11__testmultiplegenomes.RAST.CDS.3632, Shewanella_baltica_S14_bc11__testmultiplegenomes.RAST.CDS.3386, Shewanella_baltica_S14_bc11__testmultiplegenomes.RAST.CDS.3385, Shewanella_baltica_S14_bc11__testmultiplegenomes.RAST.CDS.3387, Shewanella_baltica_S14_bc11__testmultiplegenomes.RAST.CDS.3388, Shewanella_baltica_S14_bc11__testmultiplegenomes.RAST.CDS.2075, Shewanella_baltica_S14_bc11__testmultiplegenomes.RAST.CDS.2074, Shewanella_baltica_S14_bc11__testmultiplegenomes.RAST.CDS.2073, Shewanella_baltica_S14_bc11__testmultiplegenomes.RAST.CDS.1750, Shewanella_baltica_S14_bc11__testmultiplegenomes.RAST.CDS.3585, Shewanella_baltica_S14_bc11__testmultiplegenomes.RAST.CDS.2717, Shewanella_baltica_S14_bc11__testmultiplegenomes.RAST.CDS.1606, Shewanella_baltica_S14_bc11__testmultiplegenomes.RAST.CDS.1118, Shewanella_baltica_S14_bc11__testmultiplegenomes.RAST.CDS.3619, Shewanella_baltica_S14_bc11__testmultiplegenomes.RAST.CDS.1105, Shewanella_baltica_S14_bc11__testmultiplegenomes.RAST.CDS.554, Shewanella_baltica_S14_bc11__testmultiplegenomes.RAST.CDS.4103, Shewanella_baltica_S14_bc11__testmultiplegenomes.RAST.CDS.4568, Shewanella_baltica_S14_bc11__testmultiplegenomes.RAST.CDS.1820, Shewanella_baltica_S14_bc11__testmultiplegenomes.RAST.CDS.1655, Shewanella_baltica_S14_bc11__testmultiplegenomes.RAST.CDS.2362, Shewanella_baltica_S14_bc11__testmultiplegenomes.RAST.CDS.330, Shewanella_baltica_S14_bc11__testmultiplegenomes.RAST.CDS.2142, Shewanella_baltica_S14_bc11__testmultiplegenomes.RAST.CDS.3288, Shewanella_baltica_S14_bc11__testmultiplegenomes.RAST.CDS.4612, Shewanella_baltica_S14_bc11__testmultiplegenomes.RAST.CDS.3318, Shewanella_baltica_S14_bc11__testmultiplegenomes.RAST.CDS.4173, Shewanella_baltica_S14_bc11__testmultiplegenomes.RAST.CDS.2062, Shewanella_baltica_S14_bc11__testmultiplegenomes.RAST.CDS.3445, Shewanella_baltica_S14_bc11__testmultiplegenomes.RAST.CDS.156, Shewanella_baltica_S14_bc11__testmultiplegenomes.RAST.CDS.1940, Shewanella_baltica_S14_bc11__testmultiplegenomes.RAST.CDS.4536, Shewanella_baltica_S14_bc11__testmultiplegenomes.RAST.CDS.1586, Shewanella_baltica_S14_bc11__testmultiplegenomes.RAST.CDS.2393, Shewanella_baltica_S14_bc11__testmultiplegenomes.RAST.CDS.3077, Shewanella_baltica_S14_bc11__testmultiplegenomes.RAST.CDS.1781, Shewanella_baltica_S14_bc11__testmultiplegenomes.RAST.CDS.2391, Shewanella_baltica_S14_bc11__testmultiplegenomes.RAST.CDS.848, Shewanella_baltica_S14_bc11__testmultiplegenomes.RAST.CDS.1680, Shewanella_baltica_S14_bc11__testmultiplegenomes.RAST.CDS.3465, Shewanella_baltica_S14_bc11__testmultiplegenomes.RAST.CDS.637, Shewanella_baltica_S14_bc11__testmultiplegenomes.RAST.CDS.941, Shewanella_baltica_S14_bc11__testmultiplegenomes.RAST.CDS.2479, Shewanella_baltica_S14_bc11__testmultiplegenomes.RAST.CDS.3532, Shewanella_baltica_S14_bc11__testmultiplegenomes.RAST.CDS.2986, Shewanella_baltica_S14_bc11__testmultiplegenomes.RAST.CDS.2072, Shewanella_baltica_S14_bc11__testmultiplegenomes.RAST.CDS.521, Shewanella_baltica_S14_bc11__testmultiplegenomes.RAST.CDS.1745, Shewanella_baltica_S14_bc11__testmultiplegenomes.RAST.CDS.2419, Shewanella_baltica_S14_bc11__testmultiplegenomes.RAST.CDS.845, Shewanella_baltica_S14_bc11__testmultiplegenomes.RAST.CDS.922, Shewanella_baltica_S14_bc11__testmultiplegenomes.RAST.CDS.3703, Shewanella_baltica_S14_bc11__testmultiplegenomes.RAST.CDS.3340, Shewanella_baltica_S14_bc11__testmultiplegenomes.RAST.CDS.785, Shewanella_baltica_S14_bc11__testmultiplegenomes.RAST.CDS.658, Shewanella_baltica_S14_bc11__testmultiplegenomes.RAST.CDS.3248, Shewanella_baltica_S14_bc11__testmultiplegenomes.RAST.CDS.3488, Shewanella_baltica_S14_bc11__testmultiplegenomes.RAST.CDS.4225, Shewanella_baltica_S14_bc11__testmultiplegenomes.RAST.CDS.3623, Shewanella_baltica_S14_bc11__testmultiplegenomes.RAST.CDS.3011, Shewanella_baltica_S14_bc11__testmultiplegenomes.RAST.CDS.2172, Shewanella_baltica_S14_bc11__testmultiplegenomes.RAST.CDS.1693, Shewanella_baltica_S14_bc11__testmultiplegenomes.RAST.CDS.4285, Shewanella_baltica_S14_bc11__testmultiplegenomes.RAST.CDS.1549, Shewanella_baltica_S14_bc11__testmultiplegenomes.RAST.CDS.3993, Shewanella_baltica_S14_bc11__testmultiplegenomes.RAST.CDS.27, Shewanella_baltica_S14_bc11__testmultiplegenomes.RAST.CDS.22, Shewanella_baltica_S14_bc11__testmultiplegenomes.RAST.CDS.26, Shewanella_baltica_S14_bc11__testmultiplegenomes.RAST.CDS.3975, Shewanella_baltica_S14_bc11__testmultiplegenomes.RAST.CDS.1315, Shewanella_baltica_S14_bc11__testmultiplegenomes.RAST.CDS.1934, Shewanella_baltica_S14_bc11__testmultiplegenomes.RAST.CDS.649, Shewanella_baltica_S14_bc11__testmultiplegenomes.RAST.CDS.2792, Shewanella_baltica_S14_bc11__testmultiplegenomes.RAST.CDS.4442, Shewanella_baltica_S14_bc11__testmultiplegenomes.RAST.CDS.292, Shewanella_baltica_S14_bc11__testmultiplegenomes.RAST.CDS.2043, Shewanella_baltica_S14_bc11__testmultiplegenomes.RAST.CDS.3258, Shewanella_baltica_S14_bc11__testmultiplegenomes.RAST.CDS.2969, Shewanella_baltica_S14_bc11__testmultiplegenomes.RAST.CDS.721, Shewanella_baltica_S14_bc11__testmultiplegenomes.RAST.CDS.2920, Shewanella_baltica_S14_bc11__testmultiplegenomes.RAST.CDS.1359, Shewanella_baltica_S14_bc11__testmultiplegenomes.RAST.CDS.961, Shewanella_baltica_S14_bc11__testmultiplegenomes.RAST.CDS.3764, Shewanella_baltica_S14_bc11__testmultiplegenomes.RAST.CDS.2527, Shewanella_baltica_S14_bc11__testmultiplegenomes.RAST.CDS.2526, Shewanella_baltica_S14_bc11__testmultiplegenomes.RAST.CDS.3664, Shewanella_baltica_S14_bc11__testmultiplegenomes.RAST.CDS.3665, Shewanella_baltica_S14_bc11__testmultiplegenomes.RAST.CDS.4450, Shewanella_baltica_S14_bc11__testmultiplegenomes.RAST.CDS.4447, Shewanella_baltica_S14_bc11__testmultiplegenomes.RAST.CDS.4448, Shewanella_baltica_S14_bc11__testmultiplegenomes.RAST.CDS.113, Shewanella_baltica_S14_bc11__testmultiplegenomes.RAST.CDS.4369, Shewanella_baltica_S14_bc11__testmultiplegenomes.RAST.CDS.4365, Shewanella_baltica_S14_bc11__testmultiplegenomes.RAST.CDS.112, Shewanella_baltica_S14_bc11__testmultiplegenomes.RAST.CDS.110, Shewanella_baltica_S14_bc11__testmultiplegenomes.RAST.CDS.111, Shewanella_baltica_S14_bc11__testmultiplegenomes.RAST.CDS.1585, Shewanella_baltica_S14_bc11__testmultiplegenomes.RAST.CDS.4180, Shewanella_baltica_S14_bc11__testmultiplegenomes.RAST.CDS.3763, Shewanella_baltica_S14_bc11__testmultiplegenomes.RAST.CDS.2528